One subsystem of 1055527.3 (emmamglass/PATHGENN), a genome-scale metabolic model of Helicobacter pylori ELS37: 7 reactions and 12 genes.
The model file names no subsystems; reactions are grouped by the subsystem or pathway that their identifiers have in BiGG, VMH, KEGG or MetaCyc, so a group may be only a fragment of its pathway.
Gene identifiers with a prefix, such as hcm:HCD_02085, appear to be sequence matches in KEGG and can belong to other species.

1. Undecaprenyl-diphosphate phosphohydrolase, EC 3.6.1.27
   Bactoprenyl diphosphate + H2O → Phosphate + 2 H+ + Undecaprenylphosphate  (cytosol)
   Genes: hcm:HCD_02085 or cari:FNU76_10650 or hpe:HPELS_02265

2. Udpmurac(Oyl-L-Ala-D-Gamma-Glu-L-Lys-D-Ala-D-Ala):Undecaprenyl-Phosphate Phospho-N-Acetylmuramoyl-Pentapeptide-Transferase, EC 2.7.8.13
   UDPMurAc(oyl-L-Ala-D-gamma-Glu-L-Lys-D-Ala-D-Ala) + Undecaprenylphosphate ⇌ MurAc(oyl-L-Ala-D-gamma-Glu-L-Lys-D-Ala-D-Ala)-diphospho- undecaprenol + UMP  (cytosol)
   Genes: heb:U063_0801

3. Udp-N-Acetylmuramoyl-L-Alanyl-Gamma-D-Glutamyl-Meso-2,6-Diaminopimeloyl-D-Alanyl-D-Alanine:Undecaprenyl-Phosphate Phospho-N-Acetylmuramoyl-Pentapeptide-Transferase, EC 2.7.8.13
   Undecaprenylphosphate + UDP-N-acetylmuramoyl-L-alanyl-D-glutamyl-6-carboxy-L-lysyl-D-alanyl- D-alanine ⇌ UMP + Undecaprenyl-diphospho-N-acetylmuramoyl-L-alanyl-D-glutamyl-meso-2-6-diaminopimeloyl-D-alanyl-D-alanine  (cytosol)
   Genes: heb:U063_0801

4. Udp-N-Acetyl-D-Glucosamine:Undecaprenyl-Diphospho-N-Acetylmuramoyl-L-Alanyl-Gamma-D-Glutamyl-Meso-2,6-Diaminopimeloyl-D-Alanyl-D-Alanine 4-Beta-N-Acetylglucosaminlytransferase, EC 2.4.1.227
   Undecaprenyl-diphospho-N-acetylmuramoyl-L-alanyl-D-glutamyl-meso-2-6-diaminopimeloyl-D-alanyl-D-alanine + UDP-N-acetylglucosamine ⇌ Undecaprenyl-diphospho-N-acetylmuramoyl--N-acetylglucosamine-L-ala-D-glu-meso-2-6-diaminopimeloyl-D-ala-D-ala + UDP  (cytosol)
   Genes: hpe:HPELS_05990 or lxy:O159_16300

5. Udp-N-Acetyl-D-Glucosamine:N-Acetyl-Alpha-D-Muramyl(Oyl-L-Ala-Gamma-D-Glu-L-Lys-D-Ala-D-Ala)-Diphosphoundecaprenol 4-Beta-N-Acetylglucosaminlytransferase, EC 2.4.1.227
   MurAc(oyl-L-Ala-D-gamma-Glu-L-Lys-D-Ala-D-Ala)-diphospho- undecaprenol + UDP-N-acetylglucosamine ⇌ Undecaprenyl-diphospho-N-acetylmuramoyl-(N-acetylglucosamine)-L-alanyl-gamma-D-glutamyl-L-lysyl-D-alanyl-D-alanine + UDP  (cytosol)
   Genes: hpe:HPELS_05990 or lxy:O159_16300

6. Udp-N-Acetylmuramoyl-L-Alanyl-D-Glutamyl-L-Lysine:Alanyl-D-Alanine Ligase (Adp-Forming), EC 6.3.2.10
   UDP-N-acetylmuramoyl-L-alanyl-D-glutamyl-L-lysine + ATP + Ala-Ala ⇌ UDP-N-acetylmuramoyl-L-alanyl-D-glutamyl-L-lysyl-D-alanyl-D-alanine + ADP + Phosphate + H+  (cytosol)
   Genes: slac:SKTS_14590 or hpe:HPELS_02830 or hmo:HM1_1592

7. [Poly-N-Acetyl-D-Glucosaminyl-(1->4)-(N-Acetyl-D-Muramoylpentapeptide)]-Diphosphoundecaprenol:[N-Acetyl-D-Glucosaminyl-(1->4)-N-Acetyl-D-Muramoylpentapeptide]-Diphosphoundecaprenol Polysaccharidetransferase, EC 2.4.1.129
   Bactoprenyl diphosphate → Undecaprenyl-diphospho-N-acetylmuramoyl--N-acetylglucosamine-L-ala-D-glu-meso-2-6-diaminopimeloyl-D-ala-D-ala  (cytosol)
   Genes: nmv:NITMOv2_4097 or pft:JBW_02086 or toc:Toce_0254

Subsystem: Peptidoglycan biosynthesis